Propanoate metabolism - Flavobacterium psychrophilum Z2
KEGG pathway fpsz00640
Organism: Flavobacterium psychrophilum Z2 (Prokaryotes > Bacteria > Bacteroidota > Flavobacterium)
The steps and any description are KEGG's general ones. This genome's genes are matched to them by orthology.
Class: Metabolism > Carbohydrate metabolism

## Propanoyl-CoA metabolism, propanoyl-CoA => succinyl-CoA (module M00741, partly present)
1. Propanoyl-CoA => (S)-Methylmalonyl-CoA. Reaction R01859. No gene is listed for this step.
2. (S)-Methylmalonyl-CoA <=> (R)-Methylmalonyl-CoA. (R)-Methylmalonyl-CoA <=> (S)-Methylmalonyl-CoA (R02765, EC 5.1.99.1). Catalysed by methylmalonyl-CoA/ethylmalonyl-CoA epimerase: AMR72_11380.
3. (R)-Methylmalonyl-CoA <=> Succinyl-CoA (R00833, EC 5.4.99.2). Catalysed by methylmalonyl-CoA mutase: AMR72_06210, AMR72_06215.

## Further reactions
Propanoyl-CoA <=> Propenoyl-CoA. Propanoyl-CoA + Oxygen <=> Propenoyl-CoA + Hydrogen peroxide (R12356, EC 1.3.3.6). Catalysed by acyl-CoA oxidase: AMR72_01475.
Propanoyl-CoA <=> Propionyladenylate. Propionyladenylate + CoA <=> AMP + Propanoyl-CoA (R00926, EC 6.2.1.1). Catalysed by acetyl-CoA synthetase: AMR72_01515.
Propionyladenylate <=> Propanoate. ATP + Propanoate <=> Diphosphate + Propionyladenylate (R01354, EC 6.2.1.1). Catalysed by acetyl-CoA synthetase: AMR72_01515.
Thiamin diphosphate + 2-Oxobutanoate => 2-(alpha-Hydroxypropyl)thiamine diphosphate. 2-Oxobutanoate + Thiamin diphosphate <=> 2-(alpha-Hydroxypropyl)thiamine diphosphate + CO2 (R10996, EC 1.2.4.4). Catalysed by 2-oxoisovalerate dehydrogenase E1 component: AMR72_01700.
2-(alpha-Hydroxypropyl)thiamine diphosphate + Enzyme N6-(lipoyl)lysine <=> Enzyme N6-(S-propyldihydrolipoyl)lysine + Thiamin diphosphate (R10997, EC 1.2.4.4). Catalysed by 2-oxoisovalerate dehydrogenase E1 component: AMR72_01700.
Enzyme N6-(dihydrolipoyl)lysine => Enzyme N6-(lipoyl)lysine. Enzyme N6-(dihydrolipoyl)lysine + NAD+ <=> Enzyme N6-(lipoyl)lysine + NADH + H+ (R07618, EC 1.8.1.4). Catalysed by dihydrolipoyl dehydrogenase: AMR72_17905, AMR72_01225.
Acetyl-CoA => Malonyl-CoA. ATP + Acetyl-CoA + HCO3- <=> ADP + Orthophosphate + Malonyl-CoA (R00742, EC 6.4.1.2). Catalysed by acetyl-CoA carboxylase, biotin carboxylase subunit: AMR72_11505; acetyl-CoA carboxylase carboxyl transferase subunit alpha: AMR72_15570; acetyl-CoA carboxylase carboxyl transferase subunit beta: AMR72_07390; acetyl-CoA carboxylase biotin carboxyl carrier protein: AMR72_11500.
Succinate <=> Succinyl-CoA. ATP + Succinate + CoA <=> ADP + Orthophosphate + Succinyl-CoA (R00405, EC 6.2.1.5). Catalysed by succinyl-CoA synthetase alpha subunit: AMR72_01105; succinyl-CoA synthetase beta subunit: sucC (AMR72_00190).
Methylglyoxal => Hydroxyacetone. Methylglyoxal + NADPH + H+ <=> Hydroxyacetone + NADP+ (R02528, EC 1.1.1.-). Catalysed by NADP-dependent alcohol dehydrogenase: AMR72_10610.
